Glycosaminoglycan biosynthesis - heparan sulfate / heparin in an organism or community that the file does not name
Subsystem of KEGGModel (opencobra/cobratoolbox), a genome-scale metabolic model of an organism or community that the file does not name. It holds 3 reactions.
The model file names no subsystems; reactions are grouped by the subsystem or pathway that their identifiers have in BiGG, VMH, KEGG or MetaCyc, so a group may be only a fragment of its pathway.

reaction | equation | compartment | EC | gene rule | PMID
R05930 | UDP-N-acetylglucosamine + (Gal)2(GlcA)1(Xyl)1(Ser)1 <=> UDP + (Gal)2(GlcA)1(GlcNAc)1(Xyl)1(Ser)1 | cytosol | - | - | -
R05935 | UDPglucuronate + (Gal)2(GlcA)1(GlcNAc)1(Xyl)1(Ser)1 <=> UDP + (Gal)2(GlcA)2(GlcNAc)1(Xyl)1(Ser)1 | cytosol | - | - | -
R05936 | UDP-N-acetylglucosamine + (Gal)2(GlcA)2(GlcNAc)1(Xyl)1(Ser)1 <=> UDP + (Gal)2(GlcA)2(GlcNAc)2(Xyl)1(Ser)1 | cytosol | - | - | -